Propanoate metabolism in an organism or community that the file does not name
Subsystem of acAMD-2_SEED_model (celawson87/reverseEcology), a genome-scale metabolic model of an organism or community that the file does not name. It holds 3 reactions and 1 gene.
The model file names no subsystems; reactions are grouped by the subsystem or pathway that their identifiers have in BiGG, VMH, KEGG or MetaCyc, so a group may be only a fragment of its pathway.

reaction | equation | compartment | EC | gene rule | PMID
rxn00675_c0: Propinol adenylate:CoA ligase (AMP-forming) | CoA + Propionyladenylate -> Propionyl-CoA + AMP | cytosol_0 | 6.2.1.17 | acAMD-2_CDS_545 | -
rxn00669_c0: Propanoate:CoA ligase (ADP-forming) | ATP + Propionate + CoA <-> Propionyl-CoA + Phosphate + ADP | cytosol_0 | 6.2.1.13 | unknown gene and acAMD-2_CDS_545 | -
rxn00986_c0: Propanoate:CoA ligase (AMP-forming) | PPi + Propionyladenylate -> H+ + ATP + Propionate | cytosol_0 | 6.2.1.17 | acAMD-2_CDS_545 | -